One subsystem of AGORA2 Enterobacter mori 800721 17, a genome-scale metabolic model of Enterobacter mori 800721 17, version 2.01: 6 reactions and 7 genes.

1. (S)-3-Hydroxybutanoyl-coa[c] 3-epimerase, EC 5.1.2.3
   (S)-3-hydroxybutanoyl-CoA(4-) ⇌ (R)-3-hydroxybutanoyl-CoA(4-)  (cytosol)
   Genes: CA284_RS01490 or CA284_RS15555

2. acetolactate decarboxylase, EC 4.1.1.5
   (S)-2-Acetolactate + H+ → (R)-Acetoin + CO2  (cytosol)
   Genes: CA284_RS13950

3. acetoin dehydrogenase complex, EC 2.3.1.190
   (R)-Acetoin + CoA + NAD+ ⇌ Acetaldehyde + Acetyl-CoA + H+ + NADH  (cytosol)

4. R R butanediol dehydrogenase, EC 1.1.1.4
   R R 2 3 Butanediol + NAD+ ⇌ (R)-Acetoin + H+ + NADH  (cytosol)
   Genes: CA284_RS13940

5. acyl-CoA dehydrogenase (butanoyl-CoA), EC 1.3.8.1
   crotonoyl-CoA(4-) + H+ + NADH ⇌ Butanoyl-CoA + NAD+  (cytosol)
   Genes: CA284_RS03475

6. succinate-semialdehyde dehydrogenase (NAD), reversible, EC 1.2.1.16, 1.2.1.24
   H2O + NAD+ + Succinic semialdehyde ⇌ 2 H+ + NADH + Succinate  (cytosol)
   Genes: CA284_RS02775 or CA284_RS06790

Subsystem: Butanoate metabolism